One subsystem of Carnobacterium_maltaromaticum_S42_bc37_testmultiplegenomes (TheMEMOLab/SalmonMicrobialGenomeAtlas_SMGA), a genome-scale metabolic model of Carnobacterium maltaromaticum: 13 reactions and 15 genes.
The model file names no subsystems; reactions are grouped by the subsystem or pathway that their identifiers have in BiGG, VMH, KEGG or MetaCyc, so a group may be only a fragment of its pathway.

1. N6 Acetyl LL 2 6 diaminoheptanedioate amidohydrolase, EC 3.5.1.47
   H2O + N6-Acetyl-LL-2,6-diaminoheptanedioate <=> Acetate + LL-2,6-Diaminoheptanedioate  (cytosol)
   Genes: Carnobacterium_maltaromaticum_S42_bc37__testmultiplegenomes.RAST.CDS.2544

2. N Succinyl LL 2 6 diaminoheptanedioate amidohydrolase, EC 3.5.1.18
   H2O + N-Succinyl-LL-2,6-diaminoheptanedioate <=> LL-2,6-Diaminoheptanedioate + Succinate  (cytosol)
   Genes: Carnobacterium_maltaromaticum_S42_bc37__testmultiplegenomes.RAST.CDS.1290 or Carnobacterium_maltaromaticum_S42_bc37__testmultiplegenomes.RAST.CDS.570 or Carnobacterium_maltaromaticum_S42_bc37__testmultiplegenomes.RAST.CDS.3253

3. LL 2 6 Diaminoheptanedioate 2 epimerase, EC 5.1.1.7
   LL-2,6-Diaminoheptanedioate <=> 26dap_M  (cytosol)
   Genes: Carnobacterium_maltaromaticum_S42_bc37__testmultiplegenomes.RAST.CDS.1423

4. meso 2 6 diaminoheptanedioate carboxy lyase L lysine forming, EC 4.1.1.20
   H+ + 26dap_M => CO2 + L-Lysine  (cytosol)
   Genes: Carnobacterium_maltaromaticum_S42_bc37__testmultiplegenomes.RAST.CDS.1797

5. UDP N acetylmuramoyl L alanyl D glutamate L meso 2 6 diaminoheptanedioate gamma ligase ADP forming, EC 6.3.2.13
   ATP + 26dap_M + UDP-N-acetylmuramoyl-L-alanyl-D-glutamate => ADP + Phosphate + H+ + UDP-N-acetylmuramoyl-L-alanyl-D-gamma-glutamyl-meso-2,6-diaminopimelate  (cytosol)
   Genes: Carnobacterium_maltaromaticum_S42_bc37__testmultiplegenomes.RAST.CDS.255 or Carnobacterium_maltaromaticum_S42_bc37__testmultiplegenomes.RAST.CDS.1401

6. UDP N acetylmuramoyl L alanyl D glutamyl meso 2 6 diaminoheptanedioate D alanyl D alanine ligaseADP forming, EC 6.3.2.10, 6.3.2.15
   ATP + D-Alanyl-D-alanine + UDP-N-acetylmuramoyl-L-alanyl-D-gamma-glutamyl-meso-2,6-diaminopimelate => ADP + Phosphate + H+ + UDP-N-acetylmuramoyl-L-alanyl-D-glutamyl-meso-2,6-diaminopimeloyl-D-alanyl-D-alanine  (cytosol)
   Genes: Carnobacterium_maltaromaticum_S42_bc37__testmultiplegenomes.RAST.CDS.740

7. R04336, EC 3.5.99.-
   l2a6o => H2O + H+ + 2,3,4,5-Tetrahydrodipicolinate  (cytosol)
   Genes: unknown gene

8. 2 3 4 5 Tetrahydrodipicolinate NADP plus oxidoreductase, EC 1.3.1.26
   NADP+ + 2,3,4,5-Tetrahydrodipicolinate <=> H+ + NADPH + 2,3-Dihydrodipicolinate  (cytosol)
   Genes: Carnobacterium_maltaromaticum_S42_bc37__testmultiplegenomes.RAST.CDS.1820

9. 2 3 4 5 tetrahydrodipicolinate NAD plus 4 oxidoreductase, EC 1.17.1.8
   H2O + NAD+ + 2,3,4,5-Tetrahydrodipicolinate <=> H+ + NADH + 2,3-Dihydrodipicolinate  (cytosol)
   Genes: Carnobacterium_maltaromaticum_S42_bc37__testmultiplegenomes.RAST.CDS.1820

10. 2 3 4 5 tetrahydrodipicolinate NADP plus 4 oxidoreductase
   H2O + NADP+ + 2,3,4,5-Tetrahydrodipicolinate <=> H+ + NADPH + 2,3-Dihydrodipicolinate  (cytosol)
   Genes: Carnobacterium_maltaromaticum_S42_bc37__testmultiplegenomes.RAST.CDS.1820

11. L aspartate 4 semialdehyde hydro lyase adding pyruvate and cyclizing 2S 4S 4 hydroxy 2 3 4 5 tetrahydrodipicolinate forming, EC 4.3.3.7
   Pyruvate + L-Aspartate 4-semialdehyde <=> H2O + H+ + 2,3-Dihydrodipicolinate  (cytosol)
   Genes: Carnobacterium_maltaromaticum_S42_bc37__testmultiplegenomes.RAST.CDS.1670

12. Acetyl CoA L 2 3 4 5 tetrahydrodipicolinate N2 acetyltransferase, EC 2.3.1.89
   H2O + Acetyl-CoA + 2,3,4,5-Tetrahydrodipicolinate => CoA + N Acetyl L 2 amino 6 oxopimelate  (cytosol)
   Genes: Carnobacterium_maltaromaticum_S42_bc37__testmultiplegenomes.RAST.CDS.2546

13. R04467, EC 2.6.1.-
   2-Oxoglutarate + N6-Acetyl-LL-2,6-diaminoheptanedioate <=> L-Glutamate + N Acetyl L 2 amino 6 oxopimelate  (cytosol)
   Genes: Carnobacterium_maltaromaticum_S42_bc37__testmultiplegenomes.RAST.CDS.2696 or Carnobacterium_maltaromaticum_S42_bc37__testmultiplegenomes.RAST.CDS.2697 or Carnobacterium_maltaromaticum_S42_bc37__testmultiplegenomes.RAST.CDS.2695

Subsystem: Lysine biosynthesis